Ubiquinone and other terpenoid-quinone biosynthesis - Streptomyces sp. S6
KEGG pathway stry00130
Organism: Streptomyces sp. S6 (Prokaryotes > Bacteria > Actinomycetota > Streptomyces)
The steps and any description are KEGG's general ones. This genome's genes are matched to them by orthology.
Class: Metabolism > Metabolism of cofactors and vitamins

[Menaquinone biosynthesis, futalosine pathway (module M00930, partly present)]
Step 1: Chorismate => 3-[(1-Carboxyvinyl)oxy]benzoate. Reaction R10666. No gene is listed for this step.
Step 2: 3-[(1-Carboxyvinyl)oxy]benzoate => 6-Amino-6-deoxyfutalosine. S-Adenosyl-L-methionine + 3-[(1-Carboxyvinyl)oxy]benzoate + H2O <=> 6-Amino-6-deoxyfutalosine + L-Methionine + HCO3- (R10667, EC 2.5.1.120). Catalysed by aminodeoxyfutalosine synthase: mqnE (EQG64_14170).
Step 3: 6-Amino-6-deoxyfutalosine => Futalosine. 6-Amino-6-deoxyfutalosine + H2O <=> Futalosine + Ammonia (R10695, EC 3.5.4.40). Catalysed by aminodeoxyfutalosine deaminase: EQG64_26645.
Step 4: Futalosine => Dehypoxanthine futalosine. Reaction R08587. No gene is listed for this step.
Step 5: Dehypoxanthine futalosine => Cyclic dehypoxanthine futalosine. Dehypoxanthine futalosine + S-Adenosyl-L-methionine <=> Cyclic dehypoxanthine futalosine + 5'-Deoxyadenosine + L-Methionine (R08588, EC 1.21.98.1). Catalysed by cyclic dehypoxanthinyl futalosine synthase: mqnC (EQG64_20865).
Step 6: Cyclic dehypoxanthine futalosine => 1,4-Dihydroxy-6-naphthoate. Cyclic dehypoxanthine futalosine <=> 1,4-Dihydroxy-6-naphthoate + Glycerone (R08589, EC 4.1.99.29). Catalysed by 5,8-dihydroxy-2-naphthoate synthase: EQG64_19820.

[Further reactions]
- 4-Hydroxybenzoate + all-trans-Polyprenyl diphosphate => 4-Hydroxy-3-polyprenylbenzoate. all-trans-Polyprenyl diphosphate + 4-Hydroxybenzoate <=> 4-Hydroxy-3-polyprenylbenzoate + Diphosphate (R05000, EC 2.5.1.39). Catalysed by 4-hydroxybenzoate polyprenyltransferase: EQG64_14190.
- 2-Methoxy-6-all-trans-polyprenyl-1,4-benzoquinol => 5-Methoxy-2-methyl-3-(all-trans-polyprenyl)benzene-1,4-diol. S-Adenosyl-L-methionine + 2-Methoxy-6-all-trans-polyprenyl-1,4-benzoquinol <=> S-Adenosyl-L-homocysteine + 5-Methoxy-2-methyl-3-(all-trans-polyprenyl)benzene-1,4-diol (R09737, EC 2.1.1.201). Catalysed by demethylmenaquinone methyltransferase / 2-methoxy-6-polyprenyl-1,4-benzoquinol methylase: EQG64_20910.
- Demethylmenaquinol => Menaquinol. Demethylmenaquinol + S-Adenosyl-L-methionine <=> Menaquinol + S-Adenosyl-L-homocysteine (R09736, EC 2.1.1.163). Catalysed by demethylmenaquinone methyltransferase / 2-methoxy-6-polyprenyl-1,4-benzoquinol methylase: EQG64_20910.
- 4-Hydroxy-3-polyprenylbenzoate => 2-Polyprenylphenol. 2-Polyprenylphenol + CO2 <=> 4-Hydroxy-3-polyprenylbenzoate (R04985, EC 4.1.1.98). Catalysed by 4-hydroxy-3-polyprenylbenzoate decarboxylase: EQG64_14195; flavin prenyltransferase: EQG64_14180.
- Phylloquinone => Phylloquinol. Phylloquinone + NADH + H+ <=> Phylloquinol + NAD+ (R03816, EC 1.6.5.2). Catalysed by NAD(P)H dehydrogenase (quinone): EQG64_08400, wrbA (EQG64_14850); NAD(P)H dehydrogenase (quinone): EQG64_09380.
- Menaquinone => Menaquinol. Menaquinone + H+ + NADH <=> Menaquinol + NAD+ (R02964, EC 1.6.5.2). Catalysed by NAD(P)H dehydrogenase (quinone): EQG64_08400, wrbA; NAD(P)H dehydrogenase (quinone): EQG64_09380.
- 3-(4-Hydroxyphenyl)pyruvate => Homogentisate. 3-(4-Hydroxyphenyl)pyruvate + Oxygen <=> Homogentisate + CO2 (R02521, EC 1.13.11.27). Catalysed by 4-hydroxyphenylpyruvate dioxygenase: hppD (EQG64_11725).
- 2-Polyprenyl-6-methoxy-1,4-benzoquinone + S-Adenosyl-L-methionine <=> 2-Polyprenyl-3-methyl-6-methoxy-1,4-benzoquinone + S-Adenosyl-L-homocysteine (R08774). Catalysed by demethylmenaquinone methyltransferase / 2-methoxy-6-polyprenyl-1,4-benzoquinol methylase: EQG64_20910.
